AGORA2 Escherichia coli MS 185 1: Squalene and cholesterol synthesis
Organism: Escherichia coli MS 185 1
4 reactions and 7 genes.

1. Diphosphomevalonate Decarboxylase, Cytosol
   (R)-5-Diphosphomevalonate + ATP -> ADP + CO2 + Isopentenyl diphosphate + phosphate  (cytosol)
   Genes: WP_000137653.1
   MetaNetX MNXR68753

2. Isopentenyl-Diphosphate D-Isomerase, EC 5.3.3.2
   Isopentenyl diphosphate <-> Dimethylallyl diphosphate  (cytosol)
   Genes: WP_001192799.1 or HMPREF9549_RS08355
   Rhea 23287; KEGG R01123; MetaNetX MNXR100796

3. (2E,6E)-farnesyl-diphosphate diphosphate-lyase(alpha-farnesene-forming)
   Farnesyl diphosphate <-> alpha-Farnesene + Diphosphate  (cytosol)
   Genes: WP_001297933.1 or HMPREF9549_RS09290

4. Mevalonate Kinase (ATP) Cytosol
   ATP + (R)-mevalonate -> (R)-5-phosphonatomevalonate(3-) + ADP + H+  (cytosol)
   Genes: WP_001219315.1 or WP_000559090.1
   MetaNetX MNXR3507